Tyrosine, Tryptophan, and Phenylalanine Metabolism in Escherichia coli
Subsystem of Escherichia coli (SysBioChalmers/MESBcourse), a genome-scale metabolic model of Escherichia coli. It holds 23 reactions and 24 genes.

- D-Erythrose 4-phosphate + H2O + Phosphoenolpyruvate -> 2-Dehydro-3-deoxy-D-arabino-heptonate 7-phosphate + Phosphate in the cytoplasm. 3-deoxy-D-arabino-heptulosonate 7-phosphate synthetase (EC 2.5.1.54), encoded by ECD_02490 or ECD_00707 or ECD_01673.
- 2-Dehydro-3-deoxy-D-arabino-heptonate 7-phosphate -> 3-Dehydroquinate + Phosphate in the cytoplasm. 3-dehydroquinate synthase (EC 4.2.3.4), encoded by ECD_03241.
- 3-Dehydroquinate -> 3-Dehydroshikimate + H2O in the cytoplasm. 3-dehydroquinate dehydratase, irreversible (EC 4.2.1.10), encoded by ECD_01662.
- 3-Dehydroshikimate + H+ + NADPH <-> NADP+ + Shikimate in the cytoplasm. shikimate dehydrogenase (EC 1.1.1.25, 1.1.1.282), encoded by ECD_01661 or ECD_03132.
- ATP + Shikimate -> ADP + H+ + Shikimate 5-phosphate in the cytoplasm. shikimate kinase (EC 2.7.1.71), encoded by ECD_03242 or ECD_00335.
- Phosphoenolpyruvate + Shikimate 5-phosphate <-> 5-O-(1-Carboxyvinyl)-3-phosphoshikimate + Phosphate in the cytoplasm. 3-phosphoshikimate 1-carboxyvinyltransferase (EC 2.5.1.19), encoded by ECD_00912.
- 5-O-(1-Carboxyvinyl)-3-phosphoshikimate -> chorismate + Phosphate in the cytoplasm. chorismate synthase (EC 4.2.3.5), encoded by ECD_02254.
- chorismate + L-Glutamine -> Anthranilate + L-Glutamate + H+ + Pyruvate in the cytoplasm. anthranilate synthase (EC 4.1.3.27), encoded by ECD_01237 and ECD_01238.
- Acetyl-CoA + Anthranilate -> N-Acetylanthranilate + CoA in the cytoplasm. acetyl-CoA:anthranilate acetyltransferase, encoded by ECD_01421.
- Anthranilate + 5-Phospho-alpha-D-ribose 1-diphosphate -> Diphosphate + N-(5-Phospho-D-ribosyl)anthranilate in the cytoplasm. anthranilate phosphoribosyltransferase (EC 2.4.2.18), encoded by ECD_01237.
- N-(5-Phospho-D-ribosyl)anthranilate -> 1-(2-Carboxyphenylamino)-1-deoxy-D-ribulose 5-phosphate in the cytoplasm. phosphoribosylanthranilate isomerase (irreversible) (EC 5.3.1.24), encoded by ECD_01236.
- 1-(2-Carboxyphenylamino)-1-deoxy-D-ribulose 5-phosphate + H+ -> C'-(3-Indolyl)-glycerol 3-phosphate + CO2 + H2O in the cytoplasm. indole-3-glycerol-phosphate synthase (EC 4.1.1.48), encoded by ECD_01236.
- C'-(3-Indolyl)-glycerol 3-phosphate + L-Serine -> Glyceraldehyde 3-phosphate + H2O + L-Tryptophan in the cytoplasm. tryptophan synthase (indoleglycerol phosphate) (EC 4.2.1.20), encoded by ECD_01234 and ECD_01235.
- H2O + L-Tryptophan <-> Indole + Ammonium + Pyruvate in the cytoplasm. Tryptophanase (L-tryptophan) (EC 4.1.99.1), encoded by ECD_03592.
- Indole + L-Serine -> H2O + L-Tryptophan in the cytoplasm. tryptophan synthase (indole) (EC 4.2.1.122, 4.2.1.20), encoded by ECD_01234 and ECD_01235.
- C'-(3-Indolyl)-glycerol 3-phosphate -> Glyceraldehyde 3-phosphate + Indole in the cytoplasm. tryptophan synthase (indoleglycerol phosphate) (EC 4.1.2.8, 4.2.1.20), encoded by ECD_01234 and ECD_01235.
- 2-Oxoglutarate + L-Phenylalanine <-> L-Glutamate + Phenylpyruvate in the cytoplasm. phenylalanine transaminase (EC 2.6.1.1, 2.6.1.5, 2.6.1.57), encoded by ECD_03926 or ECD_00932 or ECD_03648.
- 2-Oxoglutarate + L-Tyrosine <-> 3-(4-Hydroxyphenyl)pyruvate + L-Glutamate in the cytoplasm. tyrosine transaminase (EC 2.6.1.1, 2.6.1.5, 2.6.1.57), encoded by ECD_03926 or ECD_00932.
- chorismate -> Prephenate in the cytoplasm. chorismate mutase (EC 5.4.99.5), encoded by ECD_02488 or ECD_02489.
- NAD+ + Prephenate -> 3-(4-Hydroxyphenyl)pyruvate + CO2 + NADH in the cytoplasm. prephenate dehydrogenase (EC 1.3.1.12), encoded by ECD_02489.
- H+ + Prephenate -> CO2 + H2O + Phenylpyruvate in the cytoplasm. prephenate dehydratase (EC 4.2.1.51, 4.2.1.91), encoded by ECD_02488.
- NAD+ + Quinate <-> 3-Dehydroquinate + 2 H+ + NADH in the cytoplasm. Quinate dehydrogenase (EC 1.1.1.24, 1.1.1.282), encoded by ECD_01661.
- H2O + Phosphotyrosine -> Phosphate + L-Tyrosine in the periplasm. phospho-L-tyrosine phosphatase (periplasmic), encoded by ECD_03927.